Peptide metabolism in Enterococcus faecalis SF24397
Subsystem of AGORA2 Enterococcus faecalis SF24397, a genome-scale metabolic model of Enterococcus faecalis SF24397, version 2.01. It holds 18 reactions and 2 genes.

reaction | equation | compartment | EC | gene rule | PMID
ALAASP1c: Hydrolysis of L-alanyl-L-aspartate | L-alanyl-L-aspartate + H2O <=> L-alanine + L-aspartate | cytosol | 3.4.11.23 | UCA_RS12190 or UCA_RS07115 | -
ALAGLN1c: Hydrolysis of L-alanyl-L-glutamine | L-alanyl-L-glutamine + H2O <=> L-alanine + L-glutamine | cytosol | 3.4.11.23 | UCA_RS12190 or UCA_RS07115 | -
ALAGLU1c: Hydrolysis of L-alanyl-L-glutamate | L-alanyl-L-glutamate + H2O <=> L-alanine + L-glutamate | cytosol | 3.4.11.23 | UCA_RS12190 or UCA_RS07115 | -
ALAGLY1c: Hydrolysis of L-alanylglycine | L-alanylglycine + H2O <=> L-alanine + Glycine | cytosol | 3.4.11.23 | UCA_RS12190 or UCA_RS07115 | -
ALAHIS1c: Hydrolysis of L-alanyl-L-histidine | L-alanyl-L-histidine + H2O <=> L-alanine + L-histidine | cytosol | 3.4.11.23 | UCA_RS12190 or UCA_RS07115 | -
ALALEU1c: Hydrolysis of L-alanyl-L-leucine | L-alanyl-L-leucine + H2O <=> L-alanine + L-leucine | cytosol | 3.4.11.23 | UCA_RS12190 or UCA_RS07115 | -
ALATHR1c: Hydrolysis of L-alanyl-L-threonine | L-alanyl-L-threonine + H2O <=> L-alanine + L-threonine | cytosol | 3.4.11.23 | UCA_RS12190 or UCA_RS07115 | -
METALA1c: Hydrolysis of L-methionyl-L-alanine | H2O + L-methionyl-L-alanine <=> L-alanine + L-methionine | cytosol | 3.4.11.23 | UCA_RS12190 or UCA_RS07115 | -
GLYMET1c: Hydrolysis of Glycyl-L-methionine | Glycyl-L-methionine + H2O <=> Glycine + L-methionine | cytosol | 3.4.11.23 | UCA_RS12190 or UCA_RS07115 | -
GLYASN1c: Hydrolysis of Glycyl-L-asparagine | Glycyl-L-asparagine + H2O <=> L-asparagine + Glycine | cytosol | 3.4.11.23 | UCA_RS12190 or UCA_RS07115 | -
GLYASP1c: Hydrolysis of Glycyl-L-aspartate | Glycyl-L-aspartate + H2O <=> L-aspartate + Glycine | cytosol | 3.4.11.23 | UCA_RS12190 or UCA_RS07115 | -
GLYGLN1c: Hydrolysis of Glycyl-L-glutamine | Glycyl-L-glutamine + H2O <=> L-glutamine + Glycine | cytosol | 3.4.11.23 | UCA_RS12190 or UCA_RS07115 | -
GLYGLU1c: Hydrolysis of Glycyl-L-glutamate | Glycyl-L-glutamate + H2O <=> L-glutamate + Glycine | cytosol | 3.4.11.23 | UCA_RS12190 or UCA_RS07115 | -
GLYLEUHYDROc: Hydrolysis of Glycylleucine | Glycylleucine + H2O <=> Glycine + L-leucine | cytosol | 3.4.11.2 | UCA_RS12190 or UCA_RS07115 | -
GLYPHEHYc: Hydrolysis of Glycylphenylalanine | Glycylphenylalanine + H2O <=> Glycine + L-phenylalanine | cytosol | 3.4.11.2 | UCA_RS12190 or UCA_RS07115 | -
GLYPROPRO1c: Hydrolysis of Prolylglycine | Glycylproline + H2O <=> Glycine + L-proline | cytosol | 3.4.13.18 | UCA_RS12190 or UCA_RS07115 | -
GLYTYR1c: Hydrolysis of Glycyl-L-tyrosine | Glycyl-L-tyrosine + H2O <=> Glycine + L-tyrosine | cytosol | 3.4.11.23 | UCA_RS12190 or UCA_RS07115 | -
AMPTASEGC: Gly-Cys aminopeptidase | Gly-Cys + H2O => L-cysteine + Glycine | cytosol | - | UCA_RS12190 or UCA_RS07115 | -